One subsystem of Path2Models BMID000000142153, a genome-scale metabolic model of Felis catus: 3 reactions and 1 gene.
The model assigns no subsystems; reactions are grouped by the KEGG pathway of their KEGG reaction, so a group may be only a fragment of its pathway. Arrows are two-way because the pipeline did not curate directions.

- NH4(+) + 5-amino-2-oxopentanoic acid zwitterion + hydrogen peroxide ⇌ D-ornithinium(1+) + H2O + dioxygen in the intracellular. D-Ornithine:oxygen oxidoreductase (deaminating) (EC 1.4.3.3), encoded by DAO. KEGG R02457.
- D-argininium(1+) + H2O + dioxygen ⇌ 5-guanidino-2-oxopentanoate + NH4(+) + hydrogen peroxide in the intracellular. D-Arginine:oxygen oxidoreductase (deaminating) (EC 1.4.3.3), encoded by DAO. KEGG R02923.
- D-ornithinium(1+) + a 2-oxocarboxylate ⇌ 5-amino-2-oxopentanoic acid zwitterion + a D-amino acid in the intracellular. D-Ornithine:2-oxoglutarate aminotransferase (EC 2.6.1.21), encoded by DAO. KEGG R02459.

Subsystem: D-Arginine and D-ornithine metabolism